Purine metabolism in an organism or community that the file does not name
Subsystem of allOutput (diCenzo-GC/S_meliloti_pSymA_swapping), a genome-scale metabolic model of an organism or community that the file does not name. It holds 72 reactions and 114 genes.
The model file names no subsystems; reactions are grouped by the subsystem or pathway that their identifiers have in BiGG, VMH, KEGG or MetaCyc, so a group may be only a fragment of its pathway.

1. Ureidoglycine aminohydrolase, EC 3.5.3.-, 3.5.3.26
   H2O + Ureidoglycine ⇌ NH3 + Ureidoglycolate  (cytosol)
   Genes: Annotated_BL225C.CDS.12246

2. (-)-Ureidoglycolate urea-lyase, EC 4.3.2.3
   Ureidoglycolate ⇌ Glyoxalate + Urea  (cytosol)
   Genes: Annotated_BL225C.CDS.12234

3. Urea amidohydrolase, EC 3.5.1.5
   H2O + 2 H+ + Urea → CO2 + 2 NH3  (cytosol)
   Genes: (Annotated_BL225C.CDS.9433 and Annotated_BL225C.CDS.9421 and Annotated_BL225C.CDS.9420 and Annotated_BL225C.CDS.9422) or (Annotated_BL225C.CDS.9430 and Annotated_BL225C.CDS.9432 and Annotated_BL225C.CDS.9427)

4. Allantoate amidinohydrolase, EC 3.5.3.4
   H2O + Allantoate ⇌ Ureidoglycolate + Urea  (cytosol)
   Genes: Annotated_BL225C.CDS.12605

5. Ureidoglycolate amidohydrolase (decarboxylating), EC 3.5.1.116, 3.5.3.19
   H2O + 2 H+ + Ureidoglycolate → CO2 + 2 NH3 + Glyoxalate  (cytosol)
   Genes: Annotated_BL225C.CDS.12234 or Annotated_BL225C.CDS.13550

6. (S)-Ureidoglycolate:NAD+ oxidoreductase, EC 1.1.1.154, 1.1.1.350
   NAD + Ureidoglycolate ⇌ NADH + H+ + Oxalurate  (cytosol)
   Genes: Annotated_BL225C.CDS.11814

7. (S)-Ureidoglycolate:NADP+ oxidoreductase, EC 1.1.1.154
   NADP + Ureidoglycolate ⇌ NADPH + H+ + Oxalurate  (cytosol)
   Genes: Annotated_BL225C.CDS.11814

8. Ribonucleotide reductase: ADP, EC 1.17.4.1
   ADP + trdrd → H2O + trdox + dADP  (cytosol)
   Genes: Annotated_BL225C.CDS.8363

9. ATP:nucleoside-diphosphate phosphatransferase, EC 2.7.4.6
   ATP + dADP ⇌ ADP + dATP  (cytosol)
   Genes: Annotated_BL225C.CDS.7930

10. ATP:AMP phosphotransferase, EC 2.7.4.11, 2.7.4.3
   ATP + dAMP ⇌ ADP + dADP  (cytosol)
   Genes: Annotated_BL225C.CDS.8143

11. Ribonucleotide reductase: GDP, EC 1.17.4.1
   GDP + trdrd → H2O + trdox + dGDP  (cytosol)
   Genes: Annotated_BL225C.CDS.8363

12. ATP:nucleoside-diphosphate phosphatransferase, EC 2.7.4.6
   ATP + dGDP ⇌ ADP + dGTP  (cytosol)
   Genes: Annotated_BL225C.CDS.7930

13. dGTP triphosphohydrolase, EC 3.1.5.1
   H2O + dGTP ⇌ H+ + Deoxyguanosine + Triphosphate  (cytosol)
   Genes: Annotated_BL225C.CDS.8294

14. Deoxyguanosine:orthophosphate ribosyltransferase, EC 2.4.2.1, 2.4.2.4
   H+ + Phosphate + Deoxyguanosine ⇌ Guanine + deoxyribose-1-phosphate  (cytosol)
   Genes: Annotated_BL225C.CDS.7613 or Annotated_BL225C.CDS.10374

15. GMP:pyrophosphate phosphoribosyltransferase, EC 2.4.2.22, 2.4.2.7, 2.4.2.8
   Guanine + PRPP → PPi + GMP  (cytosol)
   Genes: Annotated_BL225C.CDS.9616 or Annotated_BL225C.CDS.8521

16. ATP:(d)GMP phosphotransferase, EC 2.7.4.8
   ATP + GMP ⇌ ADP + GDP  (cytosol)
   Genes: Annotated_BL225C.CDS.7913 or Annotated_BL225C.CDS.12553

17. Guanosine 5'-monophosphate phosphohydrolase, EC 3.1.3.5
   H2O + GMP → H+ + Phosphate + Guanosine  (cytosol)
   Genes: Annotated_BL225C.CDS.9766

18. Guanosine ribohydrolase, EC 3.2.2.1, 3.2.2.8
   H2O + Guanosine ⇌ Guanine + D-Ribose  (cytosol)
   Genes: (Annotated_BL225C.CDS.9868 or Annotated_BL225C.CDS.7196 or Annotated_BL225C.CDS.12611) or (Annotated_BL225C.CDS.11971)

19. Adenosine ribohydrolase, EC 3.2.2.1, 3.2.2.7, 3.2.2.8
   H2O + Adenosine ⇌ Adenine + D-Ribose  (cytosol)
   Genes: (Annotated_BL225C.CDS.9868 or Annotated_BL225C.CDS.7196 or Annotated_BL225C.CDS.12611) or (Annotated_BL225C.CDS.11971)

20. Inosine ribohydrolase, EC 3.2.2.1, 3.2.2.2, 3.2.2.8
   H2O + Inosine ⇌ D-Ribose + HYXN  (cytosol)
   Genes: (Annotated_BL225C.CDS.9868 or Annotated_BL225C.CDS.7196 or Annotated_BL225C.CDS.12611) or (Annotated_BL225C.CDS.11971)

21. Xanthosine ribohydrolase, EC 3.2.2.1, 3.2.2.8
   H2O + Xanthosine ⇌ D-Ribose + XAN  (cytosol)
   Genes: (Annotated_BL225C.CDS.9868 or Annotated_BL225C.CDS.7196 or Annotated_BL225C.CDS.12611) or (Annotated_BL225C.CDS.11971)

22. Xanthine:NAD+ oxidoreductase, EC 1.17.1.4
   NAD + H2O + HYXN ⇌ NADH + H+ + XAN  (cytosol)
   Genes: (Annotated_BL225C.CDS.12266 or Annotated_BL225C.CDS.12602) or (Annotated_BL225C.CDS.12264 or Annotated_BL225C.CDS.12601) or (Annotated_BL225C.CDS.12402 or Annotated_BL225C.CDS.12480 or Annotated_BL225C.CDS.12989 or Annotated_BL225C.CDS.10897)

23. xanthine:NAD+ oxidoreductase, EC 1.1.1.204, 1.17.1.4
   NAD + H2O + XAN → NADH + H+ + Urate  (cytosol)
   Genes: (Annotated_BL225C.CDS.12266 or Annotated_BL225C.CDS.12602) or (Annotated_BL225C.CDS.12402 or Annotated_BL225C.CDS.12480 or Annotated_BL225C.CDS.12989 or Annotated_BL225C.CDS.10897)

24. XMP:pyrophosphate phosphoribosyltransferase, EC 2.4.2.22, 2.4.2.8
   PRPP + XAN → PPi + XMP  (cytosol)
   Genes: Annotated_BL225C.CDS.9616 or Annotated_BL225C.CDS.8521

25. Xanthosine-5'-phosphate:L-glutamine amido-ligase (AMP-forming), EC 6.3.5.2
   H2O + ATP + L-Glutamine + XMP → PPi + H+ + L-Glutamate + AMP + GMP  (cytosol)
   Genes: Annotated_BL225C.CDS.10555

26. IMP:NAD+ oxidoreductase, EC 1.1.1.205
   NAD + H2O + IMP ⇌ NADH + H+ + XMP  (cytosol)
   Genes: Annotated_BL225C.CDS.7518 or (Annotated_BL225C.CDS.11278)

27. Xanthosine 5'-phosphate phosphohydrolase, EC 3.1.3.5
   H2O + XMP → H+ + Phosphate + Xanthosine  (cytosol)
   Genes: Annotated_BL225C.CDS.9766

28. Xanthosine:orthophosphate ribosyltransferase, EC 2.4.2.-, 2.4.2.1
   H+ + Phosphate + Xanthosine ⇌ Ribose 1-phosphate + XAN  (cytosol)
   Genes: Annotated_BL225C.CDS.7613 or Annotated_BL225C.CDS.10374

29. Adenosine:orthophosphate ribosyltransferase, EC 2.4.2.1
   H+ + Phosphate + Adenosine ⇌ Adenine + Ribose 1-phosphate  (cytosol)
   Genes: Annotated_BL225C.CDS.7613 or Annotated_BL225C.CDS.10374

30. AMP phosphoribohydrolase, EC 3.2.2.4
   H2O + AMP ⇌ Adenine + ribose-5-phosphate  (cytosol)
   Genes: Annotated_BL225C.CDS.7806

31. AMP:pyrophosphate phosphoribosyltransferase, EC 2.4.2.7, 2.4.2.8
   Adenine + PRPP → PPi + AMP  (cytosol)
   Genes: Annotated_BL225C.CDS.9320

32. Adenine aminohydrolase, EC 3.5.4.2
   H2O + H+ + Adenine → NH3 + HYXN  (cytosol)
   Genes: Annotated_BL225C.CDS.12138 or Annotated_BL225C.CDS.9363 or Annotated_BL225C.CDS.12610 or Annotated_BL225C.CDS.12136

33. IMP:pyrophosphate phosphoribosyltransferase, EC 2.4.2.8
   PRPP + HYXN → PPi + IMP  (cytosol)
   Genes: Annotated_BL225C.CDS.9616

34. Inosine 5'-monophosphate phosphohydrolase, EC 3.1.3.5, 3.1.3.99
   H2O + IMP → H+ + Phosphate + Inosine  (cytosol)
   Genes: Annotated_BL225C.CDS.9766

35. inosine:orthophosphate ribosyltransferase, EC 2.4.2.1, 2.4.2.15
   H+ + Phosphate + Inosine ⇌ Ribose 1-phosphate + HYXN  (cytosol)
   Genes: Annotated_BL225C.CDS.7613 or Annotated_BL225C.CDS.10374

36. Deoxyinosine:orthophosphate ribosyltransferase, EC 2.4.2.1, 2.4.2.4
   H+ + Phosphate + Deoxyinosine ⇌ HYXN + deoxyribose-1-phosphate  (cytosol)
   Genes: Annotated_BL225C.CDS.7613 or Annotated_BL225C.CDS.10374

37. Deoxyadenosine:orthophosphate ribosyltransferase, EC 2.4.2.1
   H+ + Phosphate + Deoxyadenosine ⇌ Adenine + deoxyribose-1-phosphate  (cytosol)
   Genes: Annotated_BL225C.CDS.7613 or Annotated_BL225C.CDS.10374

38. guanosine:orthophosphate ribosyltransferase, EC 2.4.2.1, 2.4.2.15
   H+ + Phosphate + Guanosine ⇌ Guanine + Ribose 1-phosphate  (cytosol)
   Genes: Annotated_BL225C.CDS.7613 or Annotated_BL225C.CDS.10374

39. Guanine aminohydrolase, EC 3.5.4.3
   H2O + H+ + Guanine → NH3 + XAN  (cytosol)
   Genes: Annotated_BL225C.CDS.12260 or Annotated_BL225C.CDS.12595

40. IMP 1,2-hydrolase (decyclizing), EC 2.1.2.3, 3.5.4.10
   H2O + IMP ⇌ FAICAR  (cytosol)
   Genes: Annotated_BL225C.CDS.10223 and Annotated_BL225C.CDS.10223

41. 10-Formyltetrahydrofolate:5'-phosphoribosyl-5-amino-4-, EC 2.1.2.3
   10-Formyltetrahydrofolate + AICAR ⇌ Tetrahydrofolate + FAICAR  (cytosol)
   Genes: Annotated_BL225C.CDS.10223 and Annotated_BL225C.CDS.10223

42. 10-Formyltetrahydrofolate:5'-phosphoribosylglycinamide, EC 2.1.2.2
   10-Formyltetrahydrofolate + GAR ⇌ Tetrahydrofolate + H+ + N-Formyl-GAR  (cytosol)
   Genes: Annotated_BL225C.CDS.7948

43. 5'-Phosphoribosylformylglycinamide:L-glutamine amido-ligase, EC 6.3.5.3
   H2O + ATP + L-Glutamine + N-Formyl-GAR → H+ + Phosphate + ADP + L-Glutamate + 5'-Phosphoribosylformylglycinamidine  (cytosol)
   Genes: Annotated_BL225C.CDS.8659 and Annotated_BL225C.CDS.8664 and Annotated_BL225C.CDS.8660

44. 2-(Formamido)-N1-(5-phosphoribosyl)acetamidine cyclo-ligase, EC 6.3.3.1
   ATP + 5'-Phosphoribosylformylglycinamidine ⇌ H+ + Phosphate + ADP + AIR  (cytosol)
   Genes: Annotated_BL225C.CDS.7949

45. IMP:L-aspartate ligase (GDP-forming), EC 6.3.4.4
   L-Aspartate + GTP + IMP → 2 H+ + Phosphate + GDP + Adenylosuccinate  (cytosol)
   Genes: Annotated_BL225C.CDS.9692 or (Annotated_BL225C.CDS.10831)

46. N6-(1,2-Dicarboxyethyl)AMP AMP-lyase, EC 4.3.2.2
   Adenylosuccinate ⇌ AMP + Fumarate  (cytosol)
   Genes: Annotated_BL225C.CDS.8645

47. 1-(5'-Phosphoribosyl)-5-amino-4-(N-succinocarboxamide)-imidazole, EC 4.3.2.2
   SAICAR ⇌ Fumarate + AICAR  (cytosol)
   Genes: Annotated_BL225C.CDS.8645

48. ATP:(d)GMP phosphotransferase, EC 2.7.4.12, 2.7.4.8
   ATP + dGMP ⇌ ADP + dGDP  (cytosol)
   Genes: Annotated_BL225C.CDS.7913 or Annotated_BL225C.CDS.12553

49. ATP phosphohydrolase (protein-secreting), EC 3.6.1.15, 3.6.1.3, 3.6.1.5
   H2O + ATP → H+ + Phosphate + ADP  (cytosol)
   Genes: unknown genes

50. ATP pyrophosphate-lyase (cyclizing), EC 4.6.1.1
   ATP → PPi + cAMP  (cytosol)
   Genes: (Annotated_BL225C.CDS.10902 or Annotated_BL225C.CDS.13080 or Annotated_BL225C.CDS.8907 or Annotated_BL225C.CDS.10703 or Annotated_BL225C.CDS.11885 or Annotated_BL225C.CDS.9047 or Annotated_BL225C.CDS.7356 or Annotated_BL225C.CDS.12629 or Annotated_BL225C.CDS.9733 or Annotated_BL225C.CDS.9821 or Annotated_BL225C.CDS.13521 or Annotated_BL225C.CDS.9408 or Annotated_BL225C.CDS.12183 or Annotated_BL225C.CDS.8999 or Annotated_BL225C.CDS.9017 or Annotated_BL225C.CDS.11252 or Annotated_BL225C.CDS.11879 or Annotated_BL225C.CDS.12859 or Annotated_BL225C.CDS.8949 or Annotated_BL225C.CDS.9956 or Annotated_BL225C.CDS.13027 or Annotated_BL225C.CDS.11331 or Annotated_BL225C.CDS.13124 or Annotated_BL225C.CDS.7955 or Annotated_BL225C.CDS.7254 or Annotated_BL225C.CDS.6898 or Annotated_BL225C.CDS.8408 or Annotated_BL225C.CDS.3645 or Annotated_BL225C.CDS.13467) or (Annotated_BL225C.CDS.11315 or Annotated_BL225C.CDS.11224 or Annotated_BL225C.CDS.4448 or Annotated_BL225C.CDS.11293 or Annotated_BL225C.CDS.11031 or Annotated_BL225C.CDS.3903 or Annotated_BL225C.CDS.8849 or Annotated_BL225C.CDS.4433 or Annotated_BL225C.CDS.11236 or Annotated_BL225C.CDS.11247 or Annotated_BL225C.CDS.13421 or Annotated_BL225C.CDS.11313 or Annotated_BL225C.CDS.11234)

51. ATP:AMP phosphotransferase, EC 2.7.4.3
   ATP + AMP ⇌ 2 ADP  (cytosol)
   Genes: Annotated_BL225C.CDS.8143

52. ATP:carbamate phosphotransferase, EC 2.7.2.2
   ATP + CO2 + NH3 ⇌ H+ + ADP + Carbamoylphosphate  (cytosol)
   Genes: Annotated_BL225C.CDS.11350

53. Adenosine 5'-monophosphate phosphohydrolase, EC 3.1.3.5
   H2O + AMP → H+ + Phosphate + Adenosine  (cytosol)
   Genes: Annotated_BL225C.CDS.9766

54. Adenosine aminohydrolase, EC 3.5.4.4
   H2O + H+ + Adenosine → NH3 + Inosine  (cytosol)
   Genes: Annotated_BL225C.CDS.10377

55. ATP:nucleoside-diphosphate phosphatransferase, EC 2.7.4.6
   ATP + GDP ⇌ ADP + GTP  (cytosol)
   Genes: Annotated_BL225C.CDS.7930

56. Guanosine-3',5'-bis(diphosphate) 3'-pyrophosphohydrolase, EC 3.1.7.2
   H2O + Guanosine 3',5'-bis(diphosphate) → PPi + GDP  (cytosol)
   Genes: Annotated_BL225C.CDS.7830

57. ATP:GTP 3'-pyrophosphotransferase, EC 2.7.6.5
   ATP + GTP ⇌ AMP + Guanosine 5'-triphosphate,3'-diphosphate  (cytosol)
   Genes: Annotated_BL225C.CDS.7830

58. ATP:sulfate adenylyltransferase, EC 2.7.7.4
   H+ + ATP + Sulfate ⇌ PPi + APS  (cytosol)
   Genes: ((Annotated_BL225C.CDS.7700 or Annotated_BL225C.CDS.12661) or (Annotated_BL225C.CDS.12660 or Annotated_BL225C.CDS.7699)) or ((Annotated_BL225C.CDS.11562) or (Annotated_BL225C.CDS.11563))

59. ATP:adenylylsulfate 3'-phosphotransferase, EC 2.7.1.25
   ATP + APS ⇌ ADP + 3-phosphoadenylylsulfate  (cytosol)
   Genes: (Annotated_BL225C.CDS.12660) or (Annotated_BL225C.CDS.11563)

60. ATP:nucleoside-diphosphate phosphatransferase, EC 2.7.4.6
   ATP + IDP ⇌ ADP + ITP  (cytosol)
   Genes: Annotated_BL225C.CDS.7930

61. 5-Phosphoribosylamine:pyrophosphate phosphoribosyltransferase, EC 2.4.2.14
   H2O + L-Glutamine + PRPP → PPi + L-Glutamate + 5-Phosphoribosylamine  (cytosol)
   Genes: Annotated_BL225C.CDS.7890

62. 5-Phospho-D-ribosylamine:glycine ligase (ADP-forming), EC 6.3.4.13
   ATP + Glycine + 5-Phosphoribosylamine → H+ + Phosphate + ADP + GAR  (cytosol)
   Genes: Annotated_BL225C.CDS.7615

63. 2'-Deoxyguanosine 5'-monophosphate phosphohydrolase, EC 3.1.3.5
   H2O + dGMP → H+ + Phosphate + Deoxyguanosine  (cytosol)
   Genes: Annotated_BL225C.CDS.9766

64. 2'-Deoxyadenosine 5'-monophosphate phosphohydrolase, EC 3.1.3.5
   H2O + dAMP ⇌ H+ + Phosphate + Deoxyadenosine  (cytosol)
   Genes: Annotated_BL225C.CDS.9766

65. Deoxyadenosine aminohydrolase, EC 3.5.4.4
   H2O + H+ + Deoxyadenosine → NH3 + Deoxyinosine  (cytosol)
   Genes: Annotated_BL225C.CDS.10377

66. 2',3'-Cyclic AMP 3'-nucleotidohydrolase, EC 3.1.4.16
   H2O + 2',3'-Cyclic AMP → 3'-AMP  (cytosol)
   Genes: Annotated_BL225C.CDS.8509

67. 1-(5-Phospho-D-ribosyl)-5-amino-4-imidazolecarboxylate carboxy-lyase, EC 4.1.1.21
   H+ + 5'-Phosphoribosyl-4-carboxy-5-aminoimidazole → CO2 + AIR  (cytosol)
   Genes: Annotated_BL225C.CDS.9750 or Annotated_BL225C.CDS.2819

68. 1-(5-Phosphoribosyl)-5-amino-4-carboxyimidazole:L-aspartate ligase, EC 6.3.2.6
   ATP + L-Aspartate + 5'-Phosphoribosyl-4-carboxy-5-aminoimidazole → 2 H+ + Phosphate + ADP + SAICAR  (cytosol)
   Genes: Annotated_BL225C.CDS.8658

69. 2',3'-Cyclic GMP 3'-nucleotidohydrolase, EC 3.1.4.16
   H2O + 2',3'-Cyclic GMP → Gp  (cytosol)
   Genes: Annotated_BL225C.CDS.8509

70. rxn04456, EC 4.1.1.-
   H+ + 5-Hydroxy-2-oxo-4-ureido-2,5-dihydro-1H-imidazole-5-carboxylate → CO2 + Allantoin  (cytosol)
   Genes: unknown genes

71. (S)(+)-Allantoin racemase, EC 5.1.99.3
   Allantoin ⇌ (R)-Allantoin  (cytosol)
   Genes: Annotated_BL225C.CDS.9562 or Annotated_BL225C.CDS.11912

72. rxn04457
   H+ + 5-Hydroxy-2-oxo-4-ureido-2,5-dihydro-1H-imidazole-5-carboxylate → CO2 + (R)-Allantoin  (cytosol)
   Genes: unknown genes